Pathway: Vitamin B6 metabolism - Nocardioides sp. QY071
KEGG pathway nocq00750
Organism: Nocardioides sp. QY071 (Prokaryotes > Bacteria > Actinomycetota > Nocardioides)
The steps and any description are KEGG's general ones. This genome's genes are matched to them by orthology.
Only part of this genome's gene assignments is listed here.
Class: Metabolism > Metabolism of cofactors and vitamins

Reactions:
* 2-Oxo-3-hydroxy-4-phosphobutanoate <=> O-Phospho-4-hydroxy-L-threonine. O-Phospho-4-hydroxy-L-threonine + 2-Oxoglutarate <=> 2-Oxo-3-hydroxy-4-phosphobutanoate + L-Glutamate (R05085, EC 2.6.1.52). Catalysed by phosphoserine aminotransferase: serC (QI633_03215).
* Pyridoxine phosphate => Pyridoxal phosphate. Pyridoxine phosphate + Oxygen <=> Hydrogen peroxide + Pyridoxal phosphate (R00278, EC 1.4.3.5). Catalysed by pyridoxamine 5'-phosphate oxidase: pdxH (QI633_03310).
* D-Ribose 5-phosphate + D-Glyceraldehyde 3-phosphate + L-Glutamine => Pyridoxal phosphate. D-Ribose 5-phosphate + D-Glyceraldehyde 3-phosphate + L-Glutamine <=> Pyridoxal phosphate + L-Glutamate + 3 H2O + Orthophosphate (R10089, EC 4.3.3.6). Catalysed by pyridoxal 5'-phosphate synthase pdxS subunit: pdxS (QI633_11395), pdxS (QI633_24595); pyridoxal 5'-phosphate synthase pdxT subunit: pdxT (QI633_11445).
* O-Phospho-4-hydroxy-L-threonine => 4-Hydroxy-L-threonine. O-Phospho-4-hydroxy-L-threonine + H2O <=> 4-Hydroxy-L-threonine + Orthophosphate (R05086, EC 4.2.3.1). Catalysed by threonine synthase: thrC (QI633_06040), thrC (QI633_16400).
* Pyridoxal => Pyridoxal phosphate. ATP + Pyridoxal <=> ADP + Pyridoxal phosphate (R00174, EC 2.7.1.35). Catalysed by pyridoxine kinase: pdxY (QI633_05930).
* Pyridoxine <=> Pyridoxal. Pyridoxine + Oxygen <=> Pyridoxal + Hydrogen peroxide (R01711, EC 1.4.3.5). Catalysed by pyridoxamine 5'-phosphate oxidase: pdxH.
* Pyridoxine => Pyridoxine phosphate. ATP + Pyridoxine <=> ADP + Pyridoxine phosphate (R01909, EC 2.7.1.35). Catalysed by pyridoxine kinase: pdxY.
* Pyridoxamine phosphate => Pyridoxal phosphate. Pyridoxamine phosphate + H2O + Oxygen <=> Pyridoxal phosphate + Ammonia + Hydrogen peroxide (R00277, EC 1.4.3.5). Catalysed by pyridoxamine 5'-phosphate oxidase: pdxH.
* Pyridoxamine <=> Pyridoxal. Pyridoxamine + H2O + Oxygen <=> Pyridoxal + Ammonia + Hydrogen peroxide (R01710, EC 1.4.3.5). Catalysed by pyridoxamine 5'-phosphate oxidase: pdxH.
* Pyridoxamine => Pyridoxamine phosphate. ATP + Pyridoxamine <=> ADP + Pyridoxamine phosphate (R02493, EC 2.7.1.35). Catalysed by pyridoxine kinase: pdxY.

Modules complete in this genome:
* Pyridoxal phosphate biosynthesis, R5P + glyceraldehyde-3P + glutamine => pyridoxal-P (M00916)
